One subsystem of Lactobacillus_kullabergensis_Biut2GF (mSoraya/microbial_interactions), a genome-scale metabolic model of Lactobacillus kullabergensis: 3 reactions and 4 genes.
The model file names no subsystems; reactions are grouped by the subsystem or pathway that their identifiers have in BiGG, VMH, KEGG or MetaCyc, so a group may be only a fragment of its pathway.

1. Beta-glucoside kinase
   ATP + H2O + Cellobiose → ADP + D-Glucose 6-phosphate + D-Glucose + H+  (cytosol)
   Genes: WP_045928564.1

2. Alpha glucosidase, EC 3.2.1.20
   H2O + Maltose → 2 D-Glucose  (cytosol)
   Genes: WP_045928740.1 or WP_045928751.1

3. Maltose phosphorylase, EC 2.4.1.8
   Maltose + Phosphate → D-Glucose + Beta D Glucose 1 phosphate  (cytosol)
   Genes: WP_045928749.1

Subsystem: Starch and sucrose metabolism